Urea cycle in Bacteroides sp. 20_3
Subsystem of AGORA 1.03 Bacteroides sp. 20_3, a genome-scale metabolic model of Bacteroides sp. 20_3. It holds 5 reactions and 6 genes.

- Acetyl-CoA + L-glutamate(1-) → N-acetyl-L-glutamate(2-) + Coenzyme A + proton in the cytosol. N-acetylglutamate synthase (EC 2.3.1.1), encoded by 469591.4.peg.1436.
- N(2)-acetyl-L-ornithine + Water ⇌ acetate + Ornithine in the cytosol. Acetylornithine deacetylase, reversible, encoded by 469591.4.peg.94.
- 2-acetamido-5-oxopentanoate + Nicotinamide adenine dinucleotide phosphate + hydrogenphosphate ⇌ N-acetyl-L-gamma-glutamyl phosphate(3-) + proton + Nicotinamide adenine dinucleotide phosphate - reduced in the cytosol. N-acetyl-g-glutamyl-phosphate reductase (EC 1.2.1.38), encoded by 469591.4.peg.1434.
- L-argininium(1+) + Water → Ornithine + Urea in the cytosol. Arginase (EC 3.5.3.1), encoded by 469591.4.peg.1525 or 469591.4.peg.3491 or 469591.4.peg.559.
- L-Glutamate 5-semialdehyde → 1-Pyrroline-5-carboxylate + Water + proton in the cytosol. L-Glutamate 5-Semialdehyde Dehydratase (Spontaneous), no gene assigned.

Genes: 469591.4.peg.1436, 469591.4.peg.94, 469591.4.peg.1434, 469591.4.peg.1525, 469591.4.peg.3491, 469591.4.peg.559